Citric Acid Cycle in an organism or community that the file does not name
Subsystem of MegaModel for ASV10516 from 3 GCFs (ModelSEED/ProjectNotebooks), a genome-scale metabolic model of an organism or community that the file does not name. It holds 14 reactions and 8 genes.
The model file names no subsystems; reactions are grouped by the subsystem or pathway that their identifiers have in BiGG, VMH, KEGG or MetaCyc, so a group may be only a fragment of its pathway.

- Citrate ⇌ cis-Aconitate + H2O in the cytosol. aconitase (half-reaction A, Citrate hydro-lyase) (EC 4.2.1.3), encoded by CVAR_RS07680 and unknown gene. MetaNetX MNXR443.
- cis-Aconitate + H2O ⇌ Isocitrate in the cytosol. aconitase (half-reaction B, Isocitrate hydro-lyase) (EC 4.2.1.3), encoded by unknown gene and CVAR_RS07680. MetaNetX MNXR30609.
- Citrate + CoA + H+ ⇌ Acetyl-CoA + H2O + Oxaloacetate in the cytosol. Oxaloacetate synthase, reversible (EC 2.3.3.1, 2.3.3.3, 4.1.3.7), encoded by CVAR_RS03380. MetaNetX MNXR1298.
- L-malate + NAD+ ⇌ H+ + NADH + Oxaloacetate in the cytosol. Malate Dehydrogenase (EC 1.1.1.299, 1.1.1.37), encoded by CVAR_RS04810. Rhea 21435; KEGG R00342; MetaNetX MNXR101439.
- dihydrolipoamide + Succinyl-CoA → S-Succinyldihydrolipoamide + CoA in the cytosol. succinyl-CoA:enzyme N6-(dihydrolipoyl)lysine S-succinyltransferase, irreversible, encoded by CVAR_RS09730.
- 3-Carboxy-1-hydroxypropyl-ThPP + lipoamide ⇌ S-Succinyldihydrolipoamide + Thiamine diphosphate in the cytosol. 3-Carboxy-1-hydroxypropyl-ThPP:lipoamide (EC 1.2.4.2), encoded by CVAR_RS09730. MetaNetX MNXR79613.
- 2-Oxoglutarate + H+ + Thiamine diphosphate → 3-Carboxy-1-hydroxypropyl-ThPP + CO2 in the cytosol. 2-oxoglutarate dehydrogenase (EC 1.2.4.2), encoded by CVAR_RS09730. MetaNetX MNXR70375.
- Fumarate + Menaquinol 8 → Succinate + Menaquinone 8 in the cytosol. fumarate reductase (EC 1.3.99.1), encoded by CVAR_RS14360 or (CVAR_RS14355 and CVAR_RS14360). MetaNetX MNXR26704.
- L-malate + Menaquinone 8 → Menaquinol 8 + Oxaloacetate in the cytosol. Malate dehydrogenase (menaquinone 8 as acceptor) (EC 1.1.5.4), encoded by CVAR_RS08705. MetaNetX MNXR26688.
- FAD + Succinate ⇌ FADH2 + Fumarate in the cytosol. succinate dehydrogenase (EC 1.3.5.2), encoded by unknown gene and CVAR_RS14355 and CVAR_RS14360. MetaNetX MNXR82874.
- 2-Demethylmenaquinol 8 + Fumarate → 2-Demethylmenaquinone 8 + Succinate in the cytosol. fumarate reductase (EC 1.3.99.1), encoded by CVAR_RS14360 or (CVAR_RS14360 and CVAR_RS14355). MetaNetX MNXR69006.
- Fumarate + H2O ⇌ L-malate in the cytosol. Fumarase (EC 4.2.1.2), encoded by CVAR_RS10080. Rhea 12463; KEGG R01082; MetaNetX MNXR99705.
- FAD + L-malate → FADH2 + Oxaloacetate in the cytosol. (S)-Malate:FAD oxidoreductase, irreversible, encoded by CVAR_RS08705.
- L-malate + Ubiquinone-8 → Oxaloacetate + Ubiquinol-8 in the cytosol. Malate dehydrogenase (ubiquinone 8 as acceptor) (EC 1.1.5.4), encoded by CVAR_RS08705. MetaNetX MNXR69427.